Histidine metabolism in Corynebacterium aurimucosum
Subsystem of 169292.0 (lanl/friendlyNets), a genome-scale metabolic model of Corynebacterium aurimucosum. It holds 15 reactions and 20 genes.
The model file names no subsystems; reactions are grouped by the subsystem or pathway that their identifiers have in BiGG, VMH, KEGG or MetaCyc, so a group may be only a fragment of its pathway.

- L-histidinol-phosphate + 2-Oxoglutarate ⇌ imidazole acetol-phosphate + L-Glutamate in the cytosol. 5-Amino-2-oxopentanoate:2-oxoglutarate aminotransferase (EC 2.6.1.9), encoded by (WP_201828823.1 or WP_144656017.1) and WP_070711444.1.
- Formamide + L-Glutamate → H2O + N-Formimino-L-glutamate in the cytosol. N-Formimino-L-glutamate formiminohydrolase (EC 3.5.3.8), encoded by WP_201828388.1.
- ATP + PRPP → Phosphoribosyl-ATP + PPi + H+ in the cytosol. 1-(5-phospho-D-ribosyl)-ATP:diphosphate phospho-alpha-D-ribosyl-transferase (EC 2.4.2.17), encoded by WP_201828218.1.
- H2O + Phosphoribosyl-ATP → PPi + 2 H+ + Phosphoribosyl-AMP in the cytosol. Phosphoribosyl-ATP pyrophosphohydrolase (EC 3.6.1.31), encoded by WP_010186658.1.
- Phosphoribosyl-AMP + H2O ⇌ phosphoribosylformiminoaicar-phosphate in the cytosol. 1-(5-phospho-D-ribosyl)-AMP 1,6-hydrolase (EC 3.5.4.19), encoded by WP_201829543.1.
- H+ + phosphoribosylformiminoaicar-phosphate ⇌ phosphoribulosylformimino-AICAR-phosphate in the cytosol. N-(5'-Phospho-D-ribosylformimino)-5-amino-1- (5''-phospho-D-ribosyl)-4-imidazolecarboxamide ketol-isomerase (EC 5.3.1.16), encoded by WP_201827843.1.
- L-Glutamine + phosphoribulosylformimino-AICAR-phosphate → D-erythro-imidazol-glycerol-phosphate + L-Glutamate + 2 H+ + AICAR in the cytosol. Imidazole-glycerol-3-phosphate synthase (EC 2.4.2.-, 4.1.3.-, 4.3.2.10), encoded by WP_070445717.1 or WP_070711442.1.
- D-erythro-imidazol-glycerol-phosphate → H2O + imidazole acetol-phosphate in the cytosol. D-erythro-1-(Imidazol-4-yl)glycerol 3-phosphate hydro-lyase (EC 4.2.1.19), encoded by WP_201827840.1.
- H2O + L-histidinol-phosphate → L-Histidinol + Phosphate in the cytosol. L-Histidinol-phosphate phosphohydrolase (EC 3.1.3.15), encoded by WP_070525620.1 or WP_070643780.1.
- NAD + L-Histidinol ⇌ L-Histidinal + NADH + H+ in the cytosol. L-Histidinol:NAD+ oxidoreductase (EC 1.1.1.23), encoded by WP_070711445.1.
- H2O + NAD + L-Histidinal → NADH + 2 H+ + L-Histidine in the cytosol. L-Histidinal:NAD+ oxidoreductase (EC 1.1.1.23), encoded by WP_070711445.1.
- L-Histidine → Urocanate + NH3 in the cytosol. L-histidine ammonia-lyase (urocanate-forming) (EC 4.3.1.3), encoded by WP_201828384.1.
- H+ + 4-Imidazolone-5-propanoate ⇌ H2O + Urocanate in the cytosol. 4,5-Dihydro-4-oxo-5-imidazolepropanoate hydro-lyase (EC 4.2.1.49), encoded by WP_201828382.1.
- 4-Imidazolone-5-propanoate + H2O + H+ → N-Formimino-L-glutamate in the cytosol. 4-imidazolone-5-propanoate amidohydrolase (EC 3.5.2.7), encoded by WP_201828381.1.
- Imidazole acetaldehyde + H2O + NAD → 4-Imidazoleacetate + NADH + 2 H+ in the cytosol. Imidazole acetaldehyde:NAD+ oxidoreductase (EC 1.2.1.3), encoded by WP_201829024.1 or WP_201828427.1 or WP_201828934.1.

Genes: WP_201828823.1, WP_144656017.1, WP_070711444.1, WP_201828384.1, WP_201828218.1, WP_070525620.1, WP_070643780.1, WP_070711445.1, WP_201829543.1, WP_201827843.1, WP_201828381.1, WP_070445717.1, WP_070711442.1, WP_201829024.1, WP_201828427.1, WP_201828934.1, WP_201828388.1, WP_010186658.1, WP_201828382.1, WP_201827840.1